A KEGG organism pathway
Organism: Mycoplasmopsis fermentans JER (Prokaryotes > Bacteria > Mycoplasmatota > Mycoplasmopsis)
The steps and any description are KEGG's general ones. This genome's genes are matched to them by orthology.

Reactions:
CDP-choline + (FucNAc4N)1 (GalNAc)2 (Glc)1 (Rib-ol)1 (P)1 (PP-Und)1 => (Cho)1 (FucNAc4N)1 (GalNAc)2 (Glc)1 (Rib-ol)1 (P)2 (PP-Und)1. CDP-choline + G13199 <=> CMP + G13200 (R12821, EC 2.7.8.-). Catalysed by lipopolysaccharide cholinephosphotransferase: MFE_01510, MFE_01590.

Name of this pathway: Teichoic acid biosynthesis - Mycoplasmopsis fermentans JER
KEGG pathway mfr00552
Class: Metabolism > Glycan biosynthesis and metabolism

Teichoic acids (TAs) are a class of cell surface glycopolymers found in the cell wall of Gram-positive bacteria. They are anionic polymers consisting of glycerol phosphate (GroP) or ribitol phosphate (RboP) repeat units linked by phosphodiester bonds. There are two types of teichoic acids: wall teichoic acid (WTA), which is attached to peptidoglycan by a disaccharide linkage unit, and lipoteichoic acid (LTA), which is attached to the plasma membrane by the Glc-DAG anchor. The repat units of both WTA and LTA may further be modified by glycosyl residues and/or D-alanine esters, generating structural variations.
